Pathway: Glycerophospholipid metabolism - Azoarcus sp. KH32C
KEGG pathway aza00564
Organism: Azoarcus sp. KH32C (Prokaryotes > Bacteria > Betaproteobacteria > Azoarcus)
Genes are placed on KEGG's reference pathway by orthology. The organism may not use every step.
Class: Metabolism > Lipid metabolism

Phosphatidylcholine (PC) biosynthesis, PE => PC (module M00091, complete in this genome)
1) Phosphatidylethanolamine => Phosphatidyl-N-methylethanolamine. S-Adenosyl-L-methionine + Phosphatidylethanolamine <=> S-Adenosyl-L-homocysteine + Phosphatidyl-N-methylethanolamine (R02056, EC 2.1.1.17). Catalysed by phosphatidylethanolamine/phosphatidyl-N-methylethanolamine N-methyltransferase: AZKH_0179.
2) Phosphatidyl-N-methylethanolamine => Phosphatidyl-N-dimethylethanolamine. S-Adenosyl-L-methionine + Phosphatidyl-N-methylethanolamine <=> S-Adenosyl-L-homocysteine + Phosphatidyl-N-dimethylethanolamine (R03424, EC 2.1.1.71). Catalysed by phosphatidylethanolamine/phosphatidyl-N-methylethanolamine N-methyltransferase: AZKH_0179.
3) Phosphatidyl-N-dimethylethanolamine => Phosphatidylcholine. S-Adenosyl-L-methionine + Phosphatidyl-N-dimethylethanolamine <=> S-Adenosyl-L-homocysteine + Phosphatidylcholine (R01320, EC 2.1.1.71). Catalysed by phosphatidylethanolamine/phosphatidyl-N-methylethanolamine N-methyltransferase: AZKH_0179.

Phosphatidylethanolamine (PE) biosynthesis, PA => PS => PE (module M00093, complete in this genome)
1) Phosphatidate => CDP-diacylglycerol. CTP + Phosphatidate <=> Diphosphate + CDP-diacylglycerol (R01799, EC 2.7.7.41). Catalysed by phosphatidate cytidylyltransferase: cdsA (AZKH_2383).
2) CDP-diacylglycerol => Phosphatidylserine. CDP-diacylglycerol + L-Serine <=> CMP + Phosphatidylserine (R01800, EC 2.7.8.8). Catalysed by CDP-diacylglycerol---serine O-phosphatidyltransferase: pssA (AZKH_3471).
3) Phosphatidylserine => Phosphatidylethanolamine. Phosphatidylserine <=> Phosphatidylethanolamine + CO2 (R02055, EC 4.1.1.65). Catalysed by phosphatidylserine decarboxylase: psd (AZKH_3470).

Further reactions
- Phosphatidylcholine => Phosphatidate. Phosphatidylcholine + H2O <=> Phosphatidate + Choline (R01310, EC 3.1.4.4). Catalysed by phospholipase D1/2: AZKH_2641.
- 1,2-Diacyl-sn-glycerol => Phosphatidate. ATP + 1,2-Diacyl-sn-glycerol <=> ADP + Phosphatidate (R02240, EC 2.7.1.107). Catalysed by diacylglycerol kinase (ATP): dgkA (AZKH_3750).
- sn-Glycero-3-phosphocholine => sn-Glycerol 3-phosphate + Choline. sn-Glycero-3-phosphocholine + H2O <=> Choline + sn-Glycerol 3-phosphate (R01030, EC 3.1.4.46). Catalysed by glycerophosphoryl diester phosphodiesterase: ugpQ (AZKH_1127).
- sn-Glycerol 3-phosphate <=> Glycerone phosphate. sn-Glycerol 3-phosphate + NAD+ <=> Glycerone phosphate + NADH + H+ (R00842, EC 1.1.1.94). Catalysed by glycerol-3-phosphate dehydrogenase (NAD(P)+): gpsA (AZKH_0997).
- 1-Acyl-sn-glycerol 3-phosphate => Phosphatidate. Phosphatidate + CoA <=> 1-Acyl-sn-glycerol 3-phosphate + Acyl-CoA (R02241, EC 2.3.1.51). Catalysed by 1-acyl-sn-glycerol-3-phosphate acyltransferase: nlaB (AZKH_0735), plsC (AZKH_3754).
- sn-Glycerol 3-phosphate <=> Glycerone phosphate. sn-Glycerol 3-phosphate + NADP+ <=> Glycerone phosphate + NADPH + H+ (R00844, EC 1.1.1.94). Catalysed by glycerol-3-phosphate dehydrogenase (NAD(P)+): gpsA.
- sn-Glycerol 3-phosphate <=> Glycerone phosphate. sn-Glycerol 3-phosphate + FAD <=> Glycerone phosphate + FADH2 (R00848, EC 1.1.5.3). Catalysed by glycerol-3-phosphate dehydrogenase: AZKH_1207; glycerol-3-phosphate dehydrogenase subunit C: AZKH_1051.
- sn-Glycerol 3-phosphate => 1-Acyl-sn-glycerol 3-phosphate. Acyl phosphate + sn-Glycerol 3-phosphate <=> 1-Acyl-sn-glycerol 3-phosphate + Orthophosphate (R12241, EC 2.3.1.275). Catalysed by acyl phosphate:glycerol-3-phosphate acyltransferase: AZKH_1264.
- Phosphatidylethanolamine => Phosphatidate. Phosphatidylethanolamine + H2O <=> Ethanolamine + Phosphatidate (R02051, EC 3.1.4.4). Catalysed by phospholipase D1/2: AZKH_2641.
- Ethanolamine <=> Acetaldehyde. Ethanolamine <=> Acetaldehyde + Ammonia (R00749, EC 4.3.1.7). Catalysed by ethanolamine ammonia-lyase large subunit: eutB (AZKH_2595); ethanolamine ammonia-lyase small subunit: eutC (AZKH_2596).
- sn-Glycero-3-phosphoethanolamine => Ethanolamine + sn-Glycerol 3-phosphate. sn-Glycero-3-phosphoethanolamine + H2O <=> Ethanolamine + sn-Glycerol 3-phosphate (R01470, EC 3.1.4.46). Catalysed by glycerophosphoryl diester phosphodiesterase: ugpQ.
- 2-Acyl-sn-glycero-3-phosphoethanolamine => Phosphatidylethanolamine. Acyl-[acyl-carrier protein] + 2-Acyl-sn-glycero-3-phosphoethanolamine <=> Acyl-carrier protein + Phosphatidylethanolamine (R04864, EC 2.3.1.40). Catalysed by acyl-[acyl-carrier-protein]-phospholipid O-acyltransferase / long-chain-fatty-acid--[acyl-carrier-protein] ligase: AZKH_0278.
- CDP-diacylglycerol => Phosphatidylglycerophosphate. CDP-diacylglycerol + sn-Glycerol 3-phosphate <=> CMP + Phosphatidylglycerophosphate (R01801, EC 2.7.8.5). Catalysed by CDP-diacylglycerol---glycerol-3-phosphate 3-phosphatidyltransferase: pgsA (AZKH_2828).
- Phosphatidylglycerophosphate => Phosphatidylglycerol. Phosphatidylglycerophosphate + H2O <=> Phosphatidylglycerol + Orthophosphate (R02029, EC 3.1.3.27). Catalysed by phosphatidylglycerophosphatase A: pgpA (AZKH_4320).
- Phosphatidylglycerol => Cardiolipin. 2 Phosphatidylglycerol <=> Cardiolipin + Glycerol (R07390, EC 2.7.8.-). Catalysed by cardiolipin synthase A/B: AZKH_0682, cls2 (AZKH_2652).

Modules complete in this genome
- Phosphatidylcholine (PC) biosynthesis, PE => PC (M00091)
- Phosphatidylethanolamine (PE) biosynthesis, PA => PS => PE (M00093)
